Phenylalanine metabolism in Bacillus cereus BAG3X2 2
Subsystem of AGORA2 Bacillus cereus BAG3X2 2, a genome-scale metabolic model of Bacillus cereus BAG3X2 2, version 2.01. It holds 17 reactions and 39 genes.

1. 3-deoxy-D-arabino-heptulosonate 7-phosphate synthetase (DDPA), EC 4.1.2.15
   D-Erythrose 4-phosphate + Water + Phosphoenolpyruvate => 2-Dehydro-3-deoxy-D-arabino-heptonate 7-phosphate + hydrogenphosphate  (cytosol)
   Genes: (IE5_RS14245 or IE5_RS23040) and unknown genes
   MetaNetX MNXR1486

2. 3-dehydroquinate synthase (DHQS), EC 4.2.3.4
   2-Dehydro-3-deoxy-D-arabino-heptonate 7-phosphate => 3-Dehydroquinate + hydrogenphosphate  (cytosol)
   Genes: WP_000526812.1 or IE5_RS07375
   MetaNetX MNXR1594

3. 3-dehydroquinate dehydratase, irreversible (DHQTi), EC 4.2.1.10
   3-Dehydroquinate => 3-Dehydroshikimate + Water  (cytosol)
   Genes: IE5_RS20625 or WP_000735147.1
   MetaNetX MNXR55233

4. 3-Dehydroshikimate hydro-lyase (DHSKDH), EC 4.2.1.118
   3-Dehydroshikimate => Protocatechuate + Water  (cytosol)
   Genes: WP_000877670.1
   MetaNetX MNXR68718

5. shikimate dehydrogenase (SHK3Dr), EC 1.1.1.25
   3-Dehydroshikimate + proton + Nicotinamide adenine dinucleotide phosphate - reduced <=> Nicotinamide adenine dinucleotide phosphate + Shikimate  (cytosol)
   Genes: IE5_RS21310 or WP_000812077.1
   MetaNetX MNXR55917

6. shikimate kinase (SHKK), EC 2.7.1.71
   ATP + Shikimate => ADP + proton + Shikimate 5-phosphate  (cytosol)
   Genes: 1053184.3.4138_1.peg
   MetaNetX MNXR4842

7. 3-phosphoshikimate 1-carboxyvinyltransferase (PSCVT), EC 2.5.1.19
   Phosphoenolpyruvate + Shikimate 5-phosphate <=> 5-O-(1-Carboxyvinyl)-3-phosphoshikimate + hydrogenphosphate  (cytosol)
   Genes: 1053184.3.2808_6.peg
   MetaNetX MNXR4464

8. chorismate synthase (CHORS), EC 4.2.3.5
   5-O-(1-Carboxyvinyl)-3-phosphoshikimate => chorismate + hydrogenphosphate  (cytosol)
   Genes: 1053184.3.1407_9.peg or 1053184.3.2811_9.peg
   MetaNetX MNXR1160

9. chorismate mutase (CHORM), EC 5.4.99.5
   chorismate => Prephenate  (cytosol)
   Genes: 1053184.3.2812_10.peg or 1053184.3.4584_10.peg
   MetaNetX MNXR1159

10. L-arogenate:2-oxoglutarate aminotransferase (LARGNAT), EC 2.6.1.57
   L-Arogenate + Oxaloacetate <=> L-aspartate + Prephenate  (cytosol)
   Genes: 1053184.3.1409_17_20.peg or 1053184.3.1409_17_20.peg or 1053184.3.1435_16_21.peg or 1053184.3.1435_16_21.peg or 1053184.3.1799_21.peg or 1053184.3.2442_21.peg or 1053184.3.2467_21.peg or 1053184.3.2532_21.peg or 1053184.3.2599_21.peg or 1053184.3.2810_17_20.peg or 1053184.3.2810_17_20.peg or 1053184.3.2921_21.peg or 1053184.3.3654_21.peg or 1053184.3.4794_21.peg or 1053184.3.5497_21.peg or 1053184.3.5884_21.peg or 1053184.3.5885_21.peg
   MetaNetX MNXR8691

11. prephenate dehydratase (PPNDH), EC 4.2.1.51
   proton + Prephenate => Carbon dioxide + Water + keto-phenylpyruvate  (cytosol)
   Genes: 1053184.3.4336_13.peg
   MetaNetX MNXR4404

12. D-Phenylalanine:2-oxoglutarate aminotransferase (PHEAT)
   2-Oxoglutarate + D-Phenylalanine <=> D-Glutamate + keto-phenylpyruvate  (cytosol)
   Genes: WP_000648368.1 or WP_000312924.1

13. Phenylalanine Transaminase (PHETA1), EC 2.6.1.1, 2.6.1.42, 2.6.1.5, 2.6.1.57, 2.6.1.58, 2.6.1.9
   2-Oxoglutarate + L-phenylalanine <=> L-glutamate + keto-phenylpyruvate  (cytosol)
   Genes: 1053184.3.1409_17_20.peg or 1053184.3.1409_17_20.peg or 1053184.3.1435_16_21.peg or 1053184.3.1435_16_21.peg or 1053184.3.1799_21.peg or 1053184.3.2442_21.peg or 1053184.3.2467_21.peg or 1053184.3.2532_21.peg or 1053184.3.2599_21.peg or 1053184.3.2810_17_20.peg or 1053184.3.2810_17_20.peg or 1053184.3.2921_21.peg or 1053184.3.3654_21.peg or 1053184.3.4794_21.peg or 1053184.3.5497_21.peg or 1053184.3.5884_21.peg or 1053184.3.5885_21.peg
   Rhea 25155; KEGG R00694; MetaNetX MNXR102631

14. Phenylpyruvate:Oxygen Oxidoreductase (Hydroxylating, Decarboxylating) (PPOR), EC 1.13.11.27
   O2 + keto-phenylpyruvate => 2-Hydroxyphenylacetate + Carbon dioxide  (cytosol)
   Genes: (IE5_RS00775 or WP_000810922.1) or (WP_000810922.1 or IE5_RS00775)
   Rhea 31110; KEGG R01372; MetaNetX MNXR103126

15. 3,4-dihydroxy-L-phenylalanine:oxygen oxidoreductase (deaminating) (DHLPHEOR)
   2 L-dopa <=> 2 3-(4-hydroxyphenyl)pyruvate + 2 Ammonium  (cytosol)
   Genes: WP_000495286.1

16. HMR_6802, EC 2.1.1.-
   N-methyltyraminium + S-Adenosyl-L-methionine => Hordenine + S-Adenosyl-L-homocysteine + proton  (cytosol)
   Genes: WP_000444386.1 or IE5_RS05830
   KEGG R03943

17. L-Phenylalanine ammonia-lyase (PhAL)
   L-phenylalanine <=> trans-Cinnamate + Ammonium  (cytosol)
   Genes: WP_000631875.1 or IE5_RS17525

Genes: 1053184.3.2812_10.peg, 1053184.3.4584_10.peg, 1053184.3.1407_9.peg, 1053184.3.2811_9.peg, IE5_RS14245, IE5_RS23040, WP_000495286.1, WP_000526812.1, IE5_RS07375, IE5_RS20625, WP_000735147.1, WP_000877670.1, WP_000444386.1, IE5_RS05830, 1053184.3.1409_17_20.peg, 1053184.3.1435_16_21.peg, 1053184.3.1799_21.peg, 1053184.3.2442_21.peg, 1053184.3.2467_21.peg, 1053184.3.2532_21.peg, 1053184.3.2599_21.peg, 1053184.3.2810_17_20.peg, 1053184.3.2921_21.peg, 1053184.3.3654_21.peg, 1053184.3.4794_21.peg, 1053184.3.5497_21.peg, 1053184.3.5884_21.peg, 1053184.3.5885_21.peg, WP_000648368.1, WP_000312924.1, 1053184.3.4336_13.peg, IE5_RS00775, WP_000810922.1, 1053184.3.2808_6.peg, WP_000631875.1, IE5_RS17525, IE5_RS21310, WP_000812077.1, 1053184.3.4138_1.peg